A KEGG organism pathway
Organism: Methanosarcina barkeri 227 (Prokaryotes > Archaea > Methanobacteriota > Methanosarcina)
The steps and any description are KEGG's general ones. This genome's genes are matched to them by orthology.

Reaction sequence 1
Step 1: L-Aspartate => Iminoaspartate. L-Aspartate + NAD+ <=> Iminoaspartate + NADH + H+ (R07410, EC 1.4.1.21). Catalysed by aspartate dehydrogenase: MSBR2_1572. Alternatively: L-Aspartate + NADP+ <=> Iminoaspartate + NADPH + H+ (R07407, EC 1.4.1.21). Catalysed by aspartate dehydrogenase: MSBR2_1572.
Step 2: Iminoaspartate => Quinolinate. Quinolinate + 2 H2O + Orthophosphate <=> Iminoaspartate + Glycerone phosphate (R04292, EC 2.5.1.72). Catalysed by quinolinate synthase: MSBR2_1573, MSBR2_1153.
Step 3: Quinolinate => Nicotinate D-ribonucleotide. Nicotinate D-ribonucleotide + Diphosphate + CO2 <=> Quinolinate + 5-Phospho-alpha-D-ribose 1-diphosphate (R03348, EC 2.4.2.19). Catalysed by nicotinate-nucleotide pyrophosphorylase (carboxylating): MSBR2_1571, MSBR2_2129.
Step 4: Nicotinate D-ribonucleotide <=> Deamino-NAD+. ATP + Nicotinate D-ribonucleotide <=> Diphosphate + Deamino-NAD+ (R03005, EC 2.7.7.1). Catalysed by nicotinamide-nucleotide adenylyltransferase: MSBR2_2652.
Step 5: Deamino-NAD+ => NAD+. ATP + Deamino-NAD+ + Ammonia <=> AMP + Diphosphate + NAD+ (R00189, EC 6.3.1.5). Catalysed by NAD+ synthase: MSBR2_2642, MSBR2_1400.

Further reactions
Succinate semialdehyde => Succinate. Succinate semialdehyde + NAD+ + H2O <=> Succinate + NADH + H+ (R00713, EC 1.2.1.16). Catalysed by succinate-semialdehyde dehydrogenase / glutarate-semialdehyde dehydrogenase: MSBR2_2811, MSBR2_0729.
Succinate semialdehyde => Succinate. Succinate semialdehyde + NADP+ + H2O <=> Succinate + NADPH + H+ (R00714, EC 1.2.1.16, 1.2.1.79). Catalysed by succinate-semialdehyde dehydrogenase / glutarate-semialdehyde dehydrogenase: MSBR2_2811, MSBR2_0729.
Nicotinate D-ribonucleotide <=> Nicotinate. Nicotinate D-ribonucleotide + Diphosphate + ADP + Orthophosphate <=> Nicotinate + 5-Phospho-alpha-D-ribose 1-diphosphate + ATP + H2O + H+ (R01724, EC 6.3.4.21). Catalysed by nicotinate phosphoribosyltransferase: MSBR2_1227.
Nicotinate D-ribonucleotide => Nicotinate D-ribonucleoside. Nicotinate D-ribonucleotide + H2O <=> Nicotinate D-ribonucleoside + Orthophosphate (R03346, EC 3.1.3.5). Catalysed by 5'-nucleotidase: MSBR2_0491; 5'/3'-nucleotidase: MSBR2_3387.
Deamino-NAD+ => Nicotinate D-ribonucleotide. Deamino-NAD+ + H2O <=> AMP + Nicotinate D-ribonucleotide (R03004, EC 3.6.1.22). Catalysed by NAD+ diphosphatase: MSBR2_0431.
NAD+ => Nicotinamide D-ribonucleotide. NAD+ + H2O <=> AMP + Nicotinamide D-ribonucleotide (R00103, EC 3.6.1.22). Catalysed by NAD+ diphosphatase: MSBR2_0431.
Nicotinamide D-ribonucleotide <=> NAD+. ATP + Nicotinamide D-ribonucleotide <=> Diphosphate + NAD+ (R00137, EC 2.7.7.1). Catalysed by nicotinamide-nucleotide adenylyltransferase: MSBR2_2652.
NAD+ => NADP+. ATP + NAD+ <=> ADP + NADP+ (R00104, EC 2.7.1.23). Catalysed by NAD+ kinase: MSBR2_0169.
Nicotinamide D-ribonucleotide => Nicotinamide-beta-riboside. Nicotinamide D-ribonucleotide + H2O <=> Nicotinamide-beta-riboside + Orthophosphate (R02323, EC 3.1.3.5). Catalysed by 5'-nucleotidase: MSBR2_0491; 5'/3'-nucleotidase: MSBR2_3387.

The pathway described above: Nicotinate and nicotinamide metabolism - Methanosarcina barkeri 227
KEGG pathway mbar00760
Class: Metabolism > Metabolism of cofactors and vitamins
